Phospholipid Biosynthesis CL(10:0/19:1(9Z)/10:0/19:1(9Z)) (SMP0560309)

Organism: Neisseria subflava NJ9703
Category: Metabolite Pathway / Metabolic
Propagated by homology from SMP0001778

Description
Phospholipids are membrane components in E. coli. The major phospholipids of E. coli are phosphatidylethanolamine, phosphatidylglycerol, and cardiolipin. All phospholipids contain sn-glycerol-3-phosphate esterified with fatty acids at the sn-1 and sn-2 positions. The reaction starts from a glycerone phosphate (dihydroxyacetone phosphate) produced in glycolysis. The glycerone phosphate is transformed into an sn-glycerol 3-phosphate (glycerol 3 phosphate) by NADPH-driven glycerol-3-phosphate dehydrogenase. sn-Glycerol 3-phosphate is transformed to a 1-acyl-sn-glycerol 3-phosphate (lysophosphatidic acid). This can be achieved by an sn-glycerol-3-phosphate acyltransferase that interacts either with a long-chain acyl-CoA or with an acyl-[acp]. The 1-acyl-sn-glycerol 3-phosphate is transformed into a 1,2-diacyl-sn-glycerol 3-phosphate (phosphatidic acid) through a 1-acylglycerol-3-phosphate O-acyltransferase. This compound is then converted into a CPD-diacylglycerol through a CTP phosphatidate cytididyltransferase. CPD-diacylglycerol can be transformed either into an L-1-phosphatidylserine or an L-1-phosphatidylglycerol-phosphate through a phosphatidylserine synthase or a phosphatidylglycerophosphate synthase, respectively. The L-1-phosphatidylserine transforms into L-1-phosphatidylethanolamine through a phosphatidylserine decarboxylase. On the other hand, L-1-phosphatidylglycerol-phosphate gets transformed into an L-1-phosphatidyl-glycerol through a phosphatidylglycerophosphatase. These 2 products combine to produce a cardiolipin and an ethanolamine. The L-1 phosphatidyl-glycerol can also interact with cardiolipin synthase resulting in a glycerol and a cardiolipin.